Path2Models BMID000000141911: Caprolactam degradation
Organism: Acidianus hospitalis (strain W1)
1 reaction and 3 genes.
The model assigns no subsystems; reactions are grouped by the KEGG pathway of their KEGG reaction, so a group may be only a fragment of its pathway. Arrows are two-way because the pipeline did not curate directions.

- H(+) + NADH(2-) + 3-oxoadipyl-CoA(5-) <=> 3-hydroxyadipyl-CoA + NAD(+) in the intracellular. (S)-3-hydroxyacyl-CoA:NAD+ oxidoreductase (EC 1.1.1.157, 1.1.1.35), encoded by AHOS_RS11765 or MetaCyc_GHY6_1139_MONOMER or MetaCyc_GHY6_2345_MONOMER.